Fluorobenzoate degradation - Rhodococcus sp. WAY2
KEGG pathway rhwy00364
Organism: Rhodococcus sp. WAY2 (Prokaryotes > Bacteria > Actinomycetota > Rhodococcus)
Genes are placed on KEGG's reference pathway by orthology. The organism may not use every step.
Only part of this genome's gene assignments is listed here.
Class: Metabolism > Xenobiotics biodegradation and metabolism

Reactions
2-Bromomaleylacetate => 2-Maleylacetate. 2-Bromomaleylacetate + NADH + H+ <=> 2-Maleylacetate + NAD+ + Bromide (R07781, EC 1.3.1.32). Catalysed by maleylacetate reductase: GFS60_04455.
Bromoxynil => 3,5-Dibromo-4-hydroxybenzamide. Bromoxynil + H2O <=> 3,5-Dibromo-4-hydroxybenzamide (R07780, EC 4.2.1.84). Catalysed by nitrile hydratase subunit alpha: nthA (GFS60_06082); nitrile hydratase subunit beta: nthB (GFS60_06081).
2-Fluorobenzoate => 2-Fluorocyclohexadiene-cis,cis-1,2-diol-1-carboxylate. 2-Fluorobenzoate + NADH + H+ + Oxygen <=> 2-Fluorocyclohexadiene-cis,cis-1,2-diol-1-carboxylate + NAD+ (R08100, EC 1.14.12.10). Catalysed by benzoate/toluate 1,2-dioxygenase subunit alpha: benA (GFS60_03952); benzoate/toluate 1,2-dioxygenase subunit beta: benB (GFS60_03951); benzoate/toluate 1,2-dioxygenase reductase component: benC (GFS60_03950).
2-Fluorobenzoate => 6-Fluorocyclohexadiene-cis,cis-1,2-diol-1-carboxylate. 2-Fluorobenzoate + NADH + H+ + Oxygen <=> 6-Fluorocyclohexadiene-cis,cis-1,2-diol-1-carboxylate + NAD+ (R08101, EC 1.14.12.10). Catalysed by benzoate/toluate 1,2-dioxygenase subunit alpha: benA; benzoate/toluate 1,2-dioxygenase subunit beta: benB; benzoate/toluate 1,2-dioxygenase reductase component: benC.
3-Fluorocatechol => 2-Fluoro-cis,cis-muconate. 3-Fluorocatechol + Oxygen <=> 2-Fluoro-cis,cis-muconate (R08114, EC 1.13.11.1). Catalysed by catechol 1,2-dioxygenase: catA (GFS60_03790), catA (GFS60_03962).
4-Fluorocatechol => 3-Fluoro-cis,cis-muconate. 4-Fluorocatechol + Oxygen <=> 3-Fluoro-cis,cis-muconate (R08115, EC 1.13.11.1). Catalysed by catechol 1,2-dioxygenase: catA.
3-Fluoro-cis,cis-muconate <=> 4-Fluoromuconolactone (R08116, EC 5.5.1.1). Catalysed by muconate cycloisomerase: catB (GFS60_03963).
3-Fluorobenzoate => 3-Fluorocyclohexadiene-cis,cis-1,2-diol-1-carboxylate. 3-Fluorobenzoate + NADH + Oxygen + H+ <=> 3-Fluorocyclohexadiene-cis,cis-1,2-diol-1-carboxylate + NAD+ (R08108, EC 1.14.12.10). Catalysed by benzoate/toluate 1,2-dioxygenase subunit alpha: benA; benzoate/toluate 1,2-dioxygenase subunit beta: benB; benzoate/toluate 1,2-dioxygenase reductase component: benC.
3-Fluorocyclohexadiene-cis,cis-1,2-diol-1-carboxylate => 3-Fluorocatechol. 3-Fluorocyclohexadiene-cis,cis-1,2-diol-1-carboxylate + NAD+ <=> 3-Fluorocatechol + NADH + CO2 + H+ (R08111, EC 1.3.1.25). Catalysed by dihydroxycyclohexadiene carboxylate dehydrogenase: benD (GFS60_03949).
3-Fluorobenzoate => 5-Fluorocyclohexadiene-cis,cis-1,2-diol-1-carboxylate. 3-Fluorobenzoate + NADH + H+ + Oxygen <=> 5-Fluorocyclohexadiene-cis,cis-1,2-diol-1-carboxylate + NAD+ (R08109, EC 1.14.12.10). Catalysed by benzoate/toluate 1,2-dioxygenase subunit alpha: benA; benzoate/toluate 1,2-dioxygenase subunit beta: benB; benzoate/toluate 1,2-dioxygenase reductase component: benC.
5-Fluorocyclohexadiene-cis,cis-1,2-diol-1-carboxylate => 4-Fluorocatechol. 5-Fluorocyclohexadiene-cis,cis-1,2-diol-1-carboxylate + NAD+ <=> 4-Fluorocatechol + NADH + CO2 + H+ (R08112, EC 1.3.1.25). Catalysed by dihydroxycyclohexadiene carboxylate dehydrogenase: benD.
4-Fluorobenzoate => 4-Fluorocyclohexadiene-cis,cis-1,2-diol-1-carboxylate. 4-Fluorobenzoate + NADH + H+ + Oxygen <=> 4-Fluorocyclohexadiene-cis,cis-1,2-diol-1-carboxylate + NAD+ (R08110, EC 1.14.12.10). Catalysed by benzoate/toluate 1,2-dioxygenase subunit alpha: benA; benzoate/toluate 1,2-dioxygenase subunit beta: benB; benzoate/toluate 1,2-dioxygenase reductase component: benC.
4-Fluorocyclohexadiene-cis,cis-1,2-diol-1-carboxylate => 4-Fluorocatechol. 4-Fluorocyclohexadiene-cis,cis-1,2-diol-1-carboxylate + NAD+ <=> 4-Fluorocatechol + NADH + CO2 + H+ (R08113, EC 1.3.1.25). Catalysed by dihydroxycyclohexadiene carboxylate dehydrogenase: benD.
